Biosynthesis of unsaturated fatty acids in Anabaena cylindrica (strain ATCC 27899 / PCC 7122)
Subsystem of Path2Models BMID000000142405, a genome-scale metabolic model of Anabaena cylindrica (strain ATCC 27899 / PCC 7122). It holds 8 reactions and 11 genes.
The model assigns no subsystems; reactions are grouped by the KEGG pathway of their KEGG reaction, so a group may be only a fragment of its pathway. Arrows are two-way because the pipeline did not curate directions.

1. R07765, EC 1.3.1.93
   H(+) + NADH(2-) + (2E)-Octadecenoyl-[acp] ⇌ Octadecanoyl-[acyl-carrier protein] + NAD(+)  (intracellular)
   Genes: Anacy_2573

2. Acyl-[acyl-carrier-protein],hydrogen-donor:oxygen oxidoreductase, EC 1.14.19.2
   Oleoyl-[acyl-carrier protein] + 2 H2O + an oxidized electron acceptor ⇌ Octadecanoyl-[acyl-carrier protein] + AH2 + dioxygen  (intracellular)
   Genes: Anacy_3445 or Anacy_4776

3. steroyl-CoA,hydrogen-donor:oxygen oxidoreductase, EC 1.14.19.1
   2 H(+) + 2 ferrocytochrome b5 + stearoyl-CoA(4-) + dioxygen ⇌ 2 ferricytochrome b5 + 2 H2O + oleoyl-CoA(4-)  (intracellular)
   Genes: Anacy_3445 or Anacy_4776

4. R07764, EC 4.2.1.134
   H2O + (2E)-Octadecenoyl-[acp] ⇌ 3-Hydroxyoctadecanoyl-[acp]  (intracellular)
   Genes: Anacy_3966

5. R07763, EC 1.1.1.100
   H(+) + 3-Oxostearoyl-[acp] + NADPH ⇌ 3-Hydroxyoctadecanoyl-[acp] + NADP(+)  (intracellular)
   Genes: Anacy_0348 or Anacy_1150 or Anacy_1258 or Anacy_4756

6. R07759, EC 1.1.1.-, 1.1.1.211, 1.1.1.330
   H(+) + 3-oxooctadecanoyl-CoA(4-) + NADPH ⇌ 3-hydroxyoctadecanoyl-CoA(4-) + NADP(+)  (intracellular)
   Genes: Anacy_0348 or Anacy_1150 or Anacy_1258 or Anacy_4756

7. R07762, EC 2.3.1.179, 2.3.1.199, 2.3.1.41
   CO(2) + 3-Oxostearoyl-[acp] + holo-[acyl-carrier protein] ⇌ carboxyacetyl-[acyl-carrier protein] + palmitoyl-[acyl-carrier protein]  (intracellular)
   Genes: Anacy_2581 or Anacy_4171

8. Palmitoyl-CoA hydrolase, EC 3.1.2.2, 3.1.2.22
   H2O + palmitoyl-CoA ⇌ H(+) + palmitate + CoA  (intracellular)
   Genes: Anacy_0660